lane121s003972_bin.2.s (franciscozorrilla/soil_auxo), a genome-scale metabolic model of an organism or community that the file does not name: subsystems with one or two reactions
The model file names no subsystems; reactions are grouped by the subsystem or pathway that their identifiers have in BiGG, VMH, KEGG or MetaCyc, so a group may be only a fragment of its pathway.

PHAs Metabolism
1. 3 Hydroxyacyl ACPCoA Transacylase (3HAACOAT80)
   (R)-3-Hydroxyoctanoyl-[acyl-carrier protein] + CoA <=> Acyl carrier protein + (R)-Hydroxyoctanoyl-CoA  (cytosol)
2. 3 hydroxyacyl Coa dehydratase   3R  3 hydroxyoctanoyl CoA (RECOAH3)
   (R)-Hydroxyoctanoyl-CoA <=> H2O + Trans-Oct-2-enoyl-CoA  (cytosol)

Benzoate degradation
1. 3-oxoadipyl-CoA thiolase (3OXCOAT), EC 2.3.1.16, 2.3.1.174
   CoA + 3-Oxoadipyl-CoA => Acetyl-CoA + Succinyl-CoA  (cytosol)

Energy Production and Conversion
1. Acetolactate synthase (ACLS_a), EC 2.2.1.6
   H+ + Pyruvate + Thiamine diphosphate => CO2 + Hydroxy ethyl Thiamin diphosphate  (cytosol)

Lipids
1. Acyl-CoA dehydrogenase (hexadecanoyl-CoA) (ACOAD7)
   NAD+ + Palmitoyl-CoA (n-C16:0CoA) <=> H+ + Trans-Hexadec-2-enoyl-CoA + NADH  (cytosol)
   Genes: NODE_123_length_5047_cov_3_284105_3 or NODE_840_length_1698_cov_3_355336_2
2. B-ketoacyl synthetase (n-C14:0) (KAS2), EC 2.3.1.41
   Acetyl-CoA + 17 H+ + 6 Malonyl CoA + 12 NADPH => 6 CO2 + 7 CoA + 5 H2O + 12 NADP+ + Tetradecanoate (n-C14:0)  (cytosol)
   Genes: NODE_628_length_2161_cov_2_862764_1

Vitamins and Cofactor Biosynthesis
1. Acyl Carrier Protein Synthase (ACPS), EC 3.6.1.-
   CoA + H2O => 2 H+ + Pantetheine 4'-phosphate + Adenosine 3',5'-bisphosphate  (cytosol)
   Genes: NODE_7_length_11482_cov_2_977466_9
2. Phosphopantothenate-cysteine ligase (PPNCL), EC 6.3.2.5
   D-4'-Phosphopantothenate + CTP + L-Cysteine => N-((R)-4-Phosphopantothenoyl)-L-cysteine + CDP + H+ + Phosphate  (cytosol)

Nucleotides
1. ADPglucose diphosphatase (ADPGLC), EC 3.6.1.13, 3.6.1.21, 3.6.1.9
   ADPglucose + H2O => AMP + D-Glucose 1-phosphate + 2 H+  (cytosol)

Phosphonate and phosphinate metabolism
1. 2 aminoethylphosphonate pyruvate transaminase (AEPTA)
   2-Aminoethylphosphonate + Pyruvate <=> L-Alanine + Phosphonoacetaldehyde + H+  (cytosol)
2. Phosphonoacetaldehyde hydrolase (PALDP)
   H2O + Phosphonoacetaldehyde => Acetaldehyde + Phosphate  (cytosol)

Glycerolipid metabolism
1. Alcohol dehydrogenase  glycerol  NADP (ALCD19y), EC 1.1.1.2, 1.1.1.21, 1.1.1.372, 1.1.1.72
   D-Glyceraldehyde + H+ + NADPH <=> Glycerol + NADP+  (cytosol)
   Genes: NODE_169_length_4408_cov_2_806511_5
2. Dihydroxyacetone kinase (DHAK), EC 2.7.1.29
   ATP + Dihydroxyacetone => ADP + Dihydroxyacetone phosphate + H+  (cytosol)
   Genes: NODE_208_length_3991_cov_2_763924_2

ATP-driven transport
1. L-arginine transport via ABC system (ARGabc), EC 3.6.3.21
   L-Arginine [extracellular space] + ATP [cytosol] + H2O [cytosol] => ADP [cytosol] + L-Arginine [cytosol] + H+ [cytosol] + Phosphate [cytosol]
   Genes: NODE_779_length_1811_cov_1_955017_2
2. L-threonine transport via ABC system (THRabc)
   ATP [cytosol] + H2O [cytosol] + L-Threonine [extracellular space] => ADP [cytosol] + H+ [cytosol] + Phosphate [cytosol] + L-Threonine [cytosol]
   Genes: NODE_1061_length_1337_cov_2_929365_1

Glycine, serine and threonine metabolism
1. Betaine-aldehyde dehydrogenase (BETALDHx), EC 1.2.1.8
   Betaine aldehyde + H2O + NAD+ => Glycine betaine + 2 H+ + NADH  (cytosol)
   Genes: NODE_264_length_3564_cov_2_665328_2

Cell Envelope Biosynthesis, Cellulose Metabolism
1. Beta glucosidase  periplasmic (BGLApp)
   Cellobiose + H2O => 2 D-Glucose  (periplasm)

Butanoate metabolism
1. R R  butanediol dehydrogenase (BTDD_RR), EC 1.1.1.4
   R R 2 3 Butanediol + NAD+ <=> R Acetoin + H+ + NADH  (cytosol)
   Genes: NODE_775_length_1817_cov_2_456897_2
2. HCO3 equilibration reaction (HCO3E), EC 4.2.1.1
   CO2 + H2O <=> H+ + Bicarbonate  (cytosol)
   Genes: NODE_1_length_16687_cov_2_886033_18 or NODE_707_length_1980_cov_2_312139_3 (can also be spontaneous)

Transport of unknown mechanism
1. Release of biotin across the basolatral membrane (BTNTe)
   Biotin [cytosol] <=> Biotin [extracellular space]
2. M4POt
   4-methylphenol [cytosol] => 4-methylphenol [extracellular space]

ROS Detoxification
1. Catalase (CAT), EC 1.11.1.21, 1.11.1.6
   2 Hydrogen peroxide => 2 H2O + O2  (cytosol)
   Genes: NODE_170_length_4391_cov_2_847242_2 or NODE_756_length_1857_cov_2_617978_2
2. Superoxide dismutase (SPODM), EC 1.15.1.1
   2 H+ + 2 Superoxide anion => Hydrogen peroxide + O2  (cytosol)
   Genes: NODE_413_length_2798_cov_2_985300_1 or NODE_615_length_2182_cov_3_226603_2

Heavy Metal Tolerance
1. Cadmium  Cd2  transport out via proton antiport  periplasmexternal (CD2t6)
   Cadmium [periplasm] + H+ [periplasm] => Cadmium [extracellular space] + H+ [cytosol]

Other Amino Acid Metabolism
1. Choline dehydrogenase (CHOLD), EC 1.1.1.1
   Choline + NAD+ => Betaine aldehyde + H+ + NADH  (cytosol)
   Genes: NODE_244_length_3677_cov_3_101111_1 or NODE_792_length_1784_cov_3_040422_1

Sulfite metabolism
1. Cyanide sulfurtransferase (CYANST), EC 2.8.1.1
   Hydrogen cyanide + Thiosulfate => H+ + Sulfite + Thiocyanate  (cytosol)
   Genes: NODE_1266_length_1063_cov_2_374239_2

Alternate Carbon and Nitrogen source, D Amino acids Metabolism
1. D Amino acid dehydrogenase  D met (DAAD4)
   FAD + H2O + D-Methionine => 2-keto-4-methylthiobutyrate + FADH2 + Ammonium  (cytosol)

Pyrimidine Biosynthesis
1. Dihydoorotic acid dehydrogenase (DHORD_NAD), EC 1.3.1.14
   NADH + Orotate + H+ => (S)-Dihydroorotate + NAD+  (cytosol)
   Genes: NODE_180_length_4267_cov_3_618854_3

Phenylacetyl-CoA pathway
1. 1,2-Dihydroxy-1,2-dihydrophenylacetyl-CoA Hydratase/Isomerase/Ketothiolase complex (DHPACCOAHIT)
   1,2-Dihydroxy-1,2-dihydrophenylacetyl-CoA + CoA + 2 H2O => (3S)-3-Hydroxyadipyl-CoA + Acetyl-CoA + Hydrogen + H+  (cytosol)
   Genes: NODE_684_length_2032_cov_2_852174_3
2. 3-hydroxyadipyl-CoA dehydrogenase (HADPCOADH)
   (3S)-3-Hydroxyadipyl-CoA => Hydrogen + 3-Oxoadipyl-CoA  (cytosol)

Fatty acid activation
1. Fatty-acid--CoA ligase (octanoate) (FACOAL80), EC 6.2.1.3
   ATP + CoA + Octanoate (n-C8:0) => AMP + Octanoyl-CoA (n-C8:0CoA) + Diphosphate  (cytosol)

Fructose and mannose metabolism
1. D Fructose 1 phosphate D glyceraldehyde 3 phosphate lyase (FBA2), EC 4.1.2.13
   D-Fructose 1-phosphate <=> Dihydroxyacetone phosphate + D-Glyceraldehyde  (cytosol)
   Genes: NODE_42_length_6983_cov_2_727483_1
2. D sorbitol dehydrogenase  D fructose producing (SBTD_D2), EC 1.1.1.14, 1.1.1.15
   NAD+ + D-Sorbitol => D-Fructose + H+ + NADH  (cytosol)
   Genes: NODE_201_length_4046_cov_3_091207_3

Methane metabolism
1. Formate dehydrogenase (FDH), EC 1.2.1.2
   Formate + NAD+ => CO2 + NADH  (cytosol)
   Genes: NODE_116_length_5158_cov_2_399134_1

Phosphate and sulfur
1. FmnRD dependent monooxygenase  methanesulfonate (FDMO_1)
   Flavin mononucleotide reduced C17H21N4O9P + Methanesulfonate + O2 => Formaldehyde + FMN C17H19N4O9P + H2O + H+ + Sulfite  (cytosol)
2. Sulfite reductase  NADPH2 (SULR_1), EC 1.8.1.2
   3 H2O + Hydrogen sulfide + 3 NADP+ <=> 5 H+ + 3 NADPH + Sulfite  (cytosol)
   Genes: NODE_1102_length_1290_cov_2_975268_2

Iron uptake and metabolism
1. Ferripyoverdine complex formation  P putida KT2440 specific (FE3PYOVDL2)
   Iron (Fe3+) + Pyoverdine P putida specific <=> Ferrypyoverdine P putida KT2440 specific  (extracellular space)
   Genes: none (spontaneous)

Membrane bioenergetics
1. FMN reductase  NADPH dependent (FMNRy)
   FMN C17H19N4O9P + H+ + NADPH => Flavin mononucleotide reduced C17H21N4O9P + NADP+  (cytosol)
   Genes: NODE_85_length_5712_cov_2_744454_6

Glyoxylate and dicarboxylate metabolism
1. Glycolate oxidase (GLYCTO1), EC 1.1.3.15
   Glycolate + O2 => Glyoxylate + Hydrogen peroxide  (cytosol)
   Genes: NODE_363_length_3014_cov_2_447395_1 or NODE_713_length_1970_cov_3_263074_2

Phenylalanine, tyrosine and tryptophan biosynthesis
1. HPH4CL
   4-Hydroxyphenylacetate + H+ => CO2 + 4-methylphenol  (cytosol)

Central Metabolism
1. Inositol 2-dehydrogenase (INS2D), EC 1.1.1.18
   Myo-Inositol + NAD+ => 2-Inosose + H+ + NADH  (cytosol)
   Genes: NODE_32_length_7428_cov_2_554754_6

Fatty acid elongation
1. B-ketoacyl synthetase (palmitate, n-C16:0) (KAS8), EC 2.3.1.41, 2.3.1.85
   Acetyl-CoA + 20 H+ + 7 Malonyl CoA + 14 NADPH => 7 CO2 + 8 CoA + 6 H2O + Hexadecanoate (n-C16:0) + 14 NADP+  (cytosol)
   Genes: NODE_628_length_2161_cov_2_862764_1

Nucleotide Metabolism
1. 5-Methylcytosine aminohydrolase (MCSNAH), EC 3.5.4.1
   5-Methylcytosine + H2O + H+ => Ammonium + Thymine  (cytosol)
   Genes: NODE_45_length_6863_cov_2_491748_3

1 2 Propanediol Catabolism
1. Methylmalonate-semialdehyde dehydrogenase (propanol) (MMSAD2), EC 1.2.1.87
   CoA + NAD+ + Propanal => H+ + NADH + Propanoyl-CoA  (cytosol)
   Genes: NODE_720_length_1954_cov_2_096430_1

Inositol Metabolism
1. Methylmalonate-semialdehyde dehydrogenase (malonic semialdehyde) (MMSAD3), EC 1.2.1.18, 1.2.1.27
   CoA + Malonate semialdehyde + NAD+ => Acetyl-CoA + CO2 + NADH  (cytosol)

Biomass and maintenance functions
1. Nucleoside-triphosphatase (ATP) (NTP1), EC 3.6.1.15, 3.6.1.3, 3.6.1.5, 3.6.1.8, 3.6.3.1, 3.6.3.10, 3.6.3.11, 3.6.3.12, 3.6.3.14, 3.6.3.15, 3.6.3.16, 3.6.3.17, 3.6.3.18, 3.6.3.19, 3.6.3.2, 3.6.3.20, 3.6.3.21, 3.6.3.22, 3.6.3.23, 3.6.3.24, 3.6.3.25, 3.6.3.26, 3.6.3.27, 3.6.3.28, 3.6.3.29, 3.6.3.3, 3.6.3.30, 3.6.3.31, 3.6.3.32, 3.6.3.33, 3.6.3.34, 3.6.3.35, 3.6.3.36, 3.6.3.37, 3.6.3.38, 3.6.3.39, 3.6.3.4, 3.6.3.40, 3.6.3.41, 3.6.3.42, 3.6.3.43, 3.6.3.44, 3.6.3.46, 3.6.3.47, 3.6.3.48, 3.6.3.49, 3.6.3.5, 3.6.3.50, 3.6.3.51, 3.6.3.52, 3.6.3.53, 3.6.3.54, 3.6.3.6, 3.6.3.7, 3.6.3.8, 3.6.3.9, 3.6.4.1, 3.6.4.10, 3.6.4.11, 3.6.4.12, 3.6.4.13, 3.6.4.2, 3.6.4.3, 3.6.4.4, 3.6.4.5, 3.6.4.6, 3.6.4.7, 3.6.4.8, 3.6.4.9
   ATP + H2O => ADP + H+ + Phosphate  (cytosol)
   Genes: NODE_225_length_3812_cov_2_876305_4 or NODE_292_length_3353_cov_3_170940_1
2. ATP maintenance requirement (ATPM), EC 3.6.1.15, 3.6.1.3, 3.6.1.5
   ATP + H2O => ADP + H+ + Phosphate  (cytosol)

Amino acids and related molecules
1. Ornithine carbamoyltransferase (OCBT_1), EC 2.1.3.3
   Carbamoyl phosphate + L Ornithine <=> L-Citrulline + H+ + Phosphate  (cytosol)
   Genes: NODE_90_length_5574_cov_2_753320_2
2. 5 deoxyribos 5 ylhomocysteinase (RHCYS), EC 4.4.1.21
   H2O + S-Ribosyl-L-homocysteine => L-Homocysteine + D-Ribose  (cytosol)

Valine, leucine and isoleucine degradation
1. 2-oxoisovalerate dehydrogenase (acylating; 4-methyl-2-oxopentaoate) (OIVD1r), EC 1.2.1.25
   4-Methyl-2-oxopentanoate + CoA + NAD+ <=> CO2 + Isovaleryl-CoA + NADH  (cytosol)

Aromatic Acid Breakdown
1. Phenylacetic acid transport via outer membrane porin (PACt1)
   Phenylacetic acid [extracellular space] <=> Phenylacetic acid [periplasm]
   Genes: NODE_232_length_3787_cov_2_633154_3 or NODE_251_length_3624_cov_2_917113_5 or NODE_605_length_2200_cov_3_329722_1

Phenylalanine metabolism
1. Phenylacetyl-CoA oxygenase/reductase (PHACOAOR)
   Hydrogen + O2 + Phenylacetyl-CoA => 1,2-Dihydroxy-1,2-dihydrophenylacetyl-CoA  (cytosol)
   Genes: NODE_177_length_4279_cov_2_281057_1 and NODE_424_length_2765_cov_2_268229_3 and NODE_51_length_6738_cov_2_627083_4

Translation
1. Pseudouridylate synthase (PSUDS)
   Alpha-D-Ribose 5-phosphate + Uracil => H2O + Pseudouridine 5 phosphate  (cytosol)
   Genes: NODE_420_length_2779_cov_2_925611_2

Secondary transporters
1. D sorbitol transport in via proton symport (SBTt2)
   H+ [extracellular space] + D-Sorbitol [extracellular space] => H+ [cytosol] + D-Sorbitol [cytosol]
   Genes: NODE_226_length_3809_cov_2_390675_2

superoxide radicals degradation
1. Superoxide dismutase (SPODMpp), EC 1.15.1.1
   2 H+ + 2 Superoxide anion => Hydrogen peroxide + O2  (periplasm)
   Genes: NODE_144_length_4581_cov_2_632771_1

Cofactor and Prosthetic Group Metabolism
1. Hydrogen peroxide reductase (thioredoxin) (THIORDXi), EC 1.11.1.15, 1.11.1.16
   Hydrogen peroxide + Reduced thioredoxin => 2 H2O + Oxidized thioredoxin  (cytosol)
   Genes: NODE_1020_length_1389_cov_3_634909_2 or NODE_1190_length_1185_cov_1_800542_2 or NODE_269_length_3555_cov_3_076193_1 or (NODE_100_length_5382_cov_2_035250_3 and NODE_103_length_5375_cov_2_687995_2) or (NODE_100_length_5382_cov_2_035250_3 and NODE_659_length_2093_cov_2_589286_3) or (NODE_100_length_5382_cov_2_035250_3 and NODE_712_length_1973_cov_2_635021_2) or (NODE_1020_length_1389_cov_3_634909_2 and NODE_712_length_1973_cov_2_635021_2)

Tryptophan metabolism
1. Tryptophan transaminase (TRPTA), EC 2.6.1.27
   2-Oxoglutarate + L-Tryptophan <=> L-Glutamate + Indolepyruvate  (cytosol)
   Genes: NODE_101_length_5381_cov_2_331637_7 or NODE_1036_length_1372_cov_2_283398_1 or NODE_275_length_3549_cov_3_595334_2

Nucleotides and nucleic acids
1. Uricase (URIC), EC 1.7.3.3
   2 H2O + O2 + Urate => Allantoin + CO2 + Hydrogen peroxide  (cytosol)